Tyrosine metabolism in Saccharomyces cerevisiae S288C
Subsystem of Model Exported from COBRA Toolbox (hongzhonglu/yeast_GEM_multi_omics_analysis), a genome-scale metabolic model of Saccharomyces cerevisiae S288C. It holds 10 reactions and 7 genes.

- H+ + indol-3-ylacetaldehyde + NADH -> NAD + tryptophol in the cytoplasm. aldehyde dehydrogenase (tryptophol, NAD), encoded by ADH5 [YBR145W] or SFA1 [YDL168W] or ADH1 [YOL086C].
- H+ + indol-3-ylacetaldehyde + NADH -> NAD + tryptophol in the cytoplasm. aldehyde dehydrogenase (tryptophol, NAD), encoded by ADH4 [YGL256W] or ADH3 [YMR083W].
- formaldehyde + glutathione + NAD -> H+ + NADH + S-formylglutathione in the cytoplasm. formaldehyde dehydrogenase, encoded by SFA1 [YDL168W].
- 3-(4-hydroxyphenyl)pyruvate + L-glutamate <-> 2-oxoglutarate + L-tyrosine in the cytoplasm. tyrosine transaminase, encoded by ARO8 [YGL202W].
- 3-(4-hydroxyphenyl)pyruvate + L-glutamate -> 2-oxoglutarate + L-tyrosine in the cytoplasm. tyrosine transaminase, encoded by AAT2 [YLR027C].
- H2O + O(4)-phospho-L-tyrosine -> L-tyrosine + phosphate in the cytoplasm. acid phosphatase / phosphotransferase, no gene assigned.
- 3-(4-hydroxyphenyl)pyruvate + oxygen -> CO2 + homogentisate in the cytoplasm. 4-Hydroxyphenylpyruvate:oxygen oxidoreductase (hydroxylating,decarboxylating), no gene assigned.
- oxygen + homogentisate -> H+ + 4-maleylacetoacetate in the cytoplasm. Homogentisate:oxygen 1,2-oxidoreductase (decyclizing), no gene assigned.
- 4-maleylacetoacetate -> 4-fumarylacetoacetate in the cytoplasm. 4-Maleylacetoacetate cis-trans-isomerase, no gene assigned.
- H2O + 4-fumarylacetoacetate -> fumarate + H+ + acetoacetate in the cytoplasm. 4-fumarylacetoacetate fumarylhydrolase, no gene assigned.

Genes: ADH5, SFA1, ADH1, ADH4, ADH3, ARO8, AAT2